C_acetobutylicum (DriesClose/Validation-PaRMMoSaHN), a genome-scale metabolic model of an organism or community that the file does not name: subsystems with one or two reactions (part 4 of 4)

sulfoacetaldehyde degradation II
- H2O + NAD + Sulfoacetaldehyde <-> 2 H+ + NADH + Sulfoacetate in the cytosol. sulfoacetaldehyde:NAD+ oxidoreductase (EC 1.2.1.73), encoded by BCPNCO_18690.

formaldehyde oxidation II (glutathione-dependent)
- NAD + S-(Hydroxymethyl)glutathione -> H+ + NADH + S-Formylglutathione in the cytosol. S-(hydroxymethyl)glutathione dehydrogenase (EC 1.1.1.284), encoded by BCPNCO_17245.
- NADP + S-(Hydroxymethyl)glutathione -> H+ + NADPH + S-Formylglutathione in the cytosol. S-(hydroxymethyl)glutathione:NADP+ oxidoreductase (EC 1.1.1.284), encoded by BCPNCO_17245.

protein S-nitrosylation and denitrosylation
- NAD + S-(Hydroxymethyl)glutathione -> H+ + NADH + S-Formylglutathione in the cytosol. S-(hydroxymethyl)glutathione dehydrogenase (EC 1.1.1.284), encoded by BCPNCO_17245.
- NADP + S-(Hydroxymethyl)glutathione -> H+ + NADPH + S-Formylglutathione in the cytosol. S-(hydroxymethyl)glutathione:NADP+ oxidoreductase (EC 1.1.1.284), encoded by BCPNCO_17245.

vitamin E biosynthesis (tocopherols)
- S-Adenosyl-L-methionine + gamma-Tocopherol -> H+ + S-Adenosyl-homocysteine + Vitamin E in the cytosol. S-adenosyl-L-methionine:gamma-tocopherol 5-O-methyltransferase (EC 2.1.1.95), encoded by BCPNCO_04645.
- S-Adenosyl-L-methionine + delta-Tocopherol -> H+ + S-Adenosyl-homocysteine + beta-Tocopherol in the cytosol. S-adenosyl-L-methionine:delta-tocopherol 5-O-methyltransferase (EC 2.1.1.95), encoded by BCPNCO_04645.

vitamin E biosynthesis (tocotrienols)
- S-Adenosyl-L-methionine + gamma-Tocopherol -> H+ + S-Adenosyl-homocysteine + Vitamin E in the cytosol. S-adenosyl-L-methionine:gamma-tocopherol 5-O-methyltransferase (EC 2.1.1.95), encoded by BCPNCO_04645.
- S-Adenosyl-L-methionine + delta-Tocopherol -> H+ + S-Adenosyl-homocysteine + beta-Tocopherol in the cytosol. S-adenosyl-L-methionine:delta-tocopherol 5-O-methyltransferase (EC 2.1.1.95), encoded by BCPNCO_04645.

pyridoxal 5'-phosphate biosynthesis II
- L-Glutamine + Glyceraldehyde3-phosphate + D-Ribulose5-phosphate -> 3 H2O + Phosphate + H+ + L-Glutamate + Pyridoxal phosphate in the cytosol. Pyridoxal 5-phosphate synthase (EC 4.3.3.6), encoded by BCPNCO_03210 and BCPNCO_03215.

candicidin biosynthesis
- Acetyl-CoA + carboxybiotin -> Malonyl-CoA + BIOT in the cytosol. Acetyl-CoA carbon-dioxide ligase (EC 2.1.3.15), encoded by BCPNCO_18210 and BCPNCO_18215.
- Acetyl-CoA + Carboxybiotin-carboxyl-carrier protein -> Malonyl-CoA + Holo-[carboxylase] in the cytosol. Acetyl-CoA:carbon-dioxide ligase (ADP-forming) (EC 2.1.3.15), encoded by BCPNCO_18210 and BCPNCO_18215.

mycobactin biosynthesis
- Malonyl-CoA + ACP -> CoA + Malonyl-acyl-carrierprotein- in the cytosol. Malonyl-CoA:[acyl-carrier-protein] S-malonyltransferase (EC 2.3.1.85, 2.3.1.86), encoded by BCPNCO_18240 or BCPNCO_18245.

fatty acid biosynthesis (plant mitochondria)
- Malonyl-CoA + ACP -> CoA + Malonyl-acyl-carrierprotein- in the cytosol. Malonyl-CoA:[acyl-carrier-protein] S-malonyltransferase (EC 2.3.1.85, 2.3.1.86), encoded by BCPNCO_18240 or BCPNCO_18245.

mupirocin biosynthesis
- Malonyl-CoA + ACP -> CoA + Malonyl-acyl-carrierprotein- in the cytosol. Malonyl-CoA:[acyl-carrier-protein] S-malonyltransferase (EC 2.3.1.85, 2.3.1.86), encoded by BCPNCO_18240 or BCPNCO_18245.

bryostatin biosynthesis
- Malonyl-CoA + ACP -> CoA + Malonyl-acyl-carrierprotein- in the cytosol. Malonyl-CoA:[acyl-carrier-protein] S-malonyltransferase (EC 2.3.1.85, 2.3.1.86), encoded by BCPNCO_18240 or BCPNCO_18245.

pederin biosynthesis
- Malonyl-CoA + ACP -> CoA + Malonyl-acyl-carrierprotein- in the cytosol. Malonyl-CoA:[acyl-carrier-protein] S-malonyltransferase (EC 2.3.1.85, 2.3.1.86), encoded by BCPNCO_18240 or BCPNCO_18245.

PWY-8438
- Malonyl-CoA + ACP -> CoA + Malonyl-acyl-carrierprotein- in the cytosol. Malonyl-CoA:[acyl-carrier-protein] S-malonyltransferase (EC 2.3.1.85, 2.3.1.86), encoded by BCPNCO_18240 or BCPNCO_18245.

L-glutamate biosynthesis V
- 2 H+ + 2-Oxoglutarate + L-Glutamine + 2 Reducedferredoxin -> 2 L-Glutamate + 2 Oxidizedferredoxin in the cytosol. L-Glutamate:ferredoxin oxidoreductase (transaminating) (EC 1.4.7.1), encoded by BCPNCO_08650.

PYR-ACCOA-FROX
- H+ + CO2 + Acetyl-CoA + 2 Reducedferredoxin <-> Pyruvate + CoA + 2 Oxidizedferredoxin in the cytosol. pyruvate ferredoxin oxidoreductase (EC 1.2.7.1, 1.2.7.2), encoded by BCPNCO_12770.

2-oxobutanoate degradation II
- CoA + 2-Oxobutyrate + 2 Oxidizedferredoxin -> H+ + CO2 + Propionyl-CoA + 2 Reducedferredoxin in the cytosol. 2-oxobutanoate:ferredoxin 2-oxidoreductase (CoA-propionylating) (EC 1.2.7.1, 1.2.7.2), no gene assigned.

acyl carrier protein activation
- CoA + apo-ACP <-> H+ + Adenosine 3-5-bisphosphate + ACP in the cytosol. CoA:apo-[acyl-carrier-protein] pantetheinephosphotransferase (EC 2.7.8.7), encoded by BCPNCO_02685.

acyl carrier protein metabolism
- CoA + apo-ACP <-> H+ + Adenosine 3-5-bisphosphate + ACP in the cytosol. CoA:apo-[acyl-carrier-protein] pantetheinephosphotransferase (EC 2.7.8.7), encoded by BCPNCO_02685.

petrobactin biosynthesis
- CoA + apo-ACP <-> H+ + Adenosine 3-5-bisphosphate + ACP in the cytosol. CoA:apo-[acyl-carrier-protein] pantetheinephosphotransferase (EC 2.7.8.7), encoded by BCPNCO_02685.

FD-NADH-OXIDO
- H+ + NAD + 2 Reduced rubredoxin <-> NADH + 2 Oxidized rubredoxin in the cytosol. Rubredoxin:NAD+ oxidoreductase (EC 1.18.1.1, 1.6.7.2), encoded by BCPNCO_12520.

NADH to cytochrome bd oxidase electron transfer I
- H+ + NADH + Q -> NAD + QH2 in the cytosol. NADH:ubiquinone oxidoreductase (EC 1.6.5.9), encoded by BCPNCO_18250.

NADH to cytochrome bo oxidase electron transfer I
- H+ + NADH + Q -> NAD + QH2 in the cytosol. NADH:ubiquinone oxidoreductase (EC 1.6.5.9), encoded by BCPNCO_18250.

NADH to cytochrome bo oxidase electron transfer II
- H+ + NADH + Q -> NAD + QH2 in the cytosol. NADH:ubiquinone oxidoreductase (EC 1.6.5.9), encoded by BCPNCO_18250.
- H+ + NADH + Ubiquinone-8 -> NAD + Ubiquinol-8 in the cytosol. DPNH-coenzyme Q reductase (EC 1.6.5.9), encoded by BCPNCO_18250.

NADH to cytochrome bd oxidase electron transfer II
- H+ + NADH + Q -> NAD + QH2 in the cytosol. NADH:ubiquinone oxidoreductase (EC 1.6.5.9), encoded by BCPNCO_18250.
- H+ + NADH + Ubiquinone-8 -> NAD + Ubiquinol-8 in the cytosol. DPNH-coenzyme Q reductase (EC 1.6.5.9), encoded by BCPNCO_18250.

nitrate reduction VIIIb (dissimilatory)
- H+ + NADH + Q -> NAD + QH2 in the cytosol. NADH:ubiquinone oxidoreductase (EC 1.6.5.9), encoded by BCPNCO_18250.
- H+ + NADH + Ubiquinone-8 -> NAD + Ubiquinol-8 in the cytosol. DPNH-coenzyme Q reductase (EC 1.6.5.9), encoded by BCPNCO_18250.

Fe(II) oxidation
- H+ + NADH + Q -> NAD + QH2 in the cytosol. NADH:ubiquinone oxidoreductase (EC 1.6.5.9), encoded by BCPNCO_18250.

menaquinol-4 biosynthesis II
- H+ + NADH + Q -> NAD + QH2 in the cytosol. NADH:ubiquinone oxidoreductase (EC 1.6.5.9), encoded by BCPNCO_18250.
- H+ + NADH + Ubiquinone-8 -> NAD + Ubiquinol-8 in the cytosol. DPNH-coenzyme Q reductase (EC 1.6.5.9), encoded by BCPNCO_18250.

galactolipid biosynthesis I
- UDP-galactose + 1,2-Diacyl-sn-glycerol <-> UDP + MGDG in the cytosol. UDPgalactose:1,2-diacylglycerol 3-beta-D-galactosyltransferase (EC 2.4.1.46), encoded by BCPNCO_14825.
- UDP-galactose + MGDG <-> UDP + DGDG in the cytosol. rxn06700 (EC 2.4.1.241), encoded by BCPNCO_12940 or BCPNCO_18380.

i antigen and I antigen biosynthesis
- UDP-N-acetylglucosamine + beta-D-Galactosyl-1,4-N-acetyl-D-glucosaminyl-R <-> UDP + N-Acetyl-beta-D-glucosaminyl-1,6-beta-D-galactosyl-1,4-N-acetyl-D- glucosaminyl-R in the cytosol. UDP-N-acetyl-D-glucosamine:beta-D-galactosyl-1,4-N-acetyl-D-glucosaminide beta-1,6-N-acetyl-D-glucosaminyltransferase (EC 2.4.1.150), encoded by BCPNCO_08740.

starch degradation IV
- H2O + Cyclomaltodextrin <-> Maltodextrin in the cytosol. Cyclomaltodextrin dextrin-hydrolase (decyclizing) (EC 3.2.1.54, 3.2.1.12, 3.2.1.13), encoded by BCPNCO_13780.

L-selenocysteine biosynthesis I (bacteria)
- ATP + L-Serine + tRNA(Ser) <-> PPi + 2 H+ + AMP + L-Seryl-tRNA(Ser) in the cytosol. L-Serine:tRNA(Ser) ligase (AMP-forming) (EC 6.1.1.11), encoded by BCPNCO_00110 or BCPNCO_00130.

L-selenocysteine biosynthesis II (archaea and eukaryotes)
- ATP + L-Serine + tRNA(Ser) <-> PPi + 2 H+ + AMP + L-Seryl-tRNA(Ser) in the cytosol. L-Serine:tRNA(Ser) ligase (AMP-forming) (EC 6.1.1.11), encoded by BCPNCO_00110 or BCPNCO_00130.

queuosine biosynthesis
- Base Q + tRNA guanine <-> H+ + Guanine + tRNA queuine in the cytosol. tRNA-guanine:queuine tRNA-ribosyltransferase (EC 2.4.2.29), encoded by BCPNCO_11680.

queuosine biosynthesis III (queuosine salvage)
- Base Q + tRNA guanine <-> H+ + Guanine + tRNA queuine in the cytosol. tRNA-guanine:queuine tRNA-ribosyltransferase (EC 2.4.2.29), encoded by BCPNCO_11680.

L-cysteine biosynthesis II (tRNA-dependent)
- H2O + N-Substituted aminoacyl-tRNA <-> H+ + tRNA + N-Substituted amino acid in the cytosol. Aminoacyl-tRNA aminoacylhydrolase (EC 3.1.1.29), encoded by BCPNCO_16445.

galactolipid biosynthesis II
- UDP-galactose + MGDG <-> UDP + DGDG in the cytosol. rxn06700 (EC 2.4.1.241), encoded by BCPNCO_12940 or BCPNCO_18380.

gala-series glycosphingolipids biosynthesis
- UDP-galactose + MGDG <-> UDP + DGDG in the cytosol. rxn06700 (EC 2.4.1.241), encoded by BCPNCO_12940 or BCPNCO_18380.

nitrogen fixation I (ferredoxin)
- 16 H2O + 16 ATP + 8 Reducedferredoxin + N2 -> 16 Phosphate + 6 H+ + 2 NH3 + 16 ADP + 8 Oxidizedferredoxin + H2 in the cytosol. reduced ferredoxin:dinitrogen oxidoreductase (ATP-hydrolysing) (EC 1.18.6.1), encoded by (BCPNCO_01430 or BCPNCO_01440) and (BCPNCO_01435 or BCPNCO_01445).
- 8 H2O + 8 ATP + 4 Reducedferredoxin + Ethyne -> 8 Phosphate + 4 H+ + 8 ADP + 4 Oxidizedferredoxin + H2 + Ethylene in the cytosol. reduced ferredoxin:acetylene oxidoreductase (ATP-hydrolysing) (EC 1.18.6.1), encoded by (BCPNCO_01430 or BCPNCO_01440) and (BCPNCO_01435 or BCPNCO_01445).

nitrogen fixation II (flavodoxin)
- 16 H2O + 16 ATP + N2 + 4 Reduced flavodoxin -> 16 Phosphate + 18 H+ + 2 NH3 + 16 ADP + H2 + 4 Oxidized flavodoxin in the cytosol. Reduced flavodoxin:dinitrogen oxidoreductase (ATP-hydrolysing) (EC 1.19.6.1), encoded by (BCPNCO_01430 or BCPNCO_01440) and (BCPNCO_01435 or BCPNCO_01445).

phospholipid remodeling (phosphatidylcholine, yeast)
- 1,2-Diacyl-sn-glycerol + Phospholipid <-> Triglyceride + Lysophospholipid in the cytosol. Phospholipid:1,2-diacyl-sn-glycerol O-acyltransferase (EC 2.3.1.158), encoded by BCPNCO_13090.

diacylglycerol and triacylglycerol biosynthesis
- 1,2-Diacyl-sn-glycerol + Phospholipid <-> Triglyceride + Lysophospholipid in the cytosol. Phospholipid:1,2-diacyl-sn-glycerol O-acyltransferase (EC 2.3.1.158), encoded by BCPNCO_13090.

carbon tetrachloride degradation II
- H+ + Acetyl-CoA + H4MPT -> CoA + CO + 5-Methyl-H4MPT in the cytosol. carbon monoxide dehydrogenase/acetyl-CoA synthase (CODH/ACS) (EC 1.2.7.4), encoded by BCPNCO_00640 or BCPNCO_12765. Closed in the default model.
- H2O + 2 Oxidizedferredoxin + CO <-> 3 H+ + CO2 + 2 Reducedferredoxin in the cytosol. carbon-monoxide,water:ferredoxin oxidoreductase (EC 1.2.7.4), encoded by BCPNCO_00640 or BCPNCO_12765.

hydrogen production VI
- H+ + Acetyl-CoA + H4MPT -> CoA + CO + 5-Methyl-H4MPT in the cytosol. carbon monoxide dehydrogenase/acetyl-CoA synthase (CODH/ACS) (EC 1.2.7.4), encoded by BCPNCO_00640 or BCPNCO_12765. Closed in the default model.
- H2O + 2 Oxidizedferredoxin + CO <-> 3 H+ + CO2 + 2 Reducedferredoxin in the cytosol. carbon-monoxide,water:ferredoxin oxidoreductase (EC 1.2.7.4), encoded by BCPNCO_00640 or BCPNCO_12765.

polymyxin resistance
- L-Glutamate + UDP-L-Ara4O <-> 2-Oxoglutarate + UDP-L-Ara4N in the cytosol. rxn07474 (EC 2.6.1.92, 2.6.1.87), encoded by BCPNCO_11575 or BCPNCO_12005.
- H+ + Undecaprenylphosphate + UDP-L-Ara4FN <-> UDP + Undecaprenyl phosphate alpha-L-Ara4FN in the cytosol. UDP-4-deoxy-4-formamido-L-arabinose:undecaprenyl-phosphate 4-deoxy-4-formamido-L-arabinosyltransferase (EC 2.4.2.53, 2.7.8.30), encoded by BCPNCO_18710.

L-ascorbate biosynthesis I (L-galactose pathway)
- NAD + L-Galactose <-> H+ + NADH + L-Galactono-1,4-lactone in the cytosol. L-galactose:NAD+ 1-oxidoreductase (EC 1.1.1.316), encoded by BCPNCO_17260.

enterobacterial common antigen biosynthesis
- UDP-N-acetylglucosamine + Undecaprenylphosphate <-> UMP + Undecaprenyl diphospho N-acetyl-glucosamine in the cytosol. UDP-N-acetyl-D-glucosamine:undecaprenyl-phosphate N-acetyl-D-glucosamine phosphotransferase (EC 2.7.8.33), encoded by BCPNCO_14715.

H. pylori 26695 O-antigen biosynthesis
- UDP-N-acetylglucosamine + Undecaprenylphosphate <-> UMP + Undecaprenyl diphospho N-acetyl-glucosamine in the cytosol. UDP-N-acetyl-D-glucosamine:undecaprenyl-phosphate N-acetyl-D-glucosamine phosphotransferase (EC 2.7.8.33), encoded by BCPNCO_14715.

Escherichia coli serotype O:86 O antigen biosynthesis
- UDP-N-acetylglucosamine + Undecaprenylphosphate <-> UMP + Undecaprenyl diphospho N-acetyl-glucosamine in the cytosol. UDP-N-acetyl-D-glucosamine:undecaprenyl-phosphate N-acetyl-D-glucosamine phosphotransferase (EC 2.7.8.33), encoded by BCPNCO_14715.

Escherichia coli serotype O:104 O antigen biosynthesis
- UDP-N-acetylglucosamine + Undecaprenylphosphate <-> UMP + Undecaprenyl diphospho N-acetyl-glucosamine in the cytosol. UDP-N-acetyl-D-glucosamine:undecaprenyl-phosphate N-acetyl-D-glucosamine phosphotransferase (EC 2.7.8.33), encoded by BCPNCO_14715.

Escherichia coli serotype O:9a O antigen biosynthesis
- UDP-N-acetylglucosamine + Undecaprenylphosphate <-> UMP + Undecaprenyl diphospho N-acetyl-glucosamine in the cytosol. UDP-N-acetyl-D-glucosamine:undecaprenyl-phosphate N-acetyl-D-glucosamine phosphotransferase (EC 2.7.8.33), encoded by BCPNCO_14715.

Escherichia coli serotype O:77/Salmonella enterica serotype O:6,14 O antigen biosynthesis
- UDP-N-acetylglucosamine + Undecaprenylphosphate <-> UMP + Undecaprenyl diphospho N-acetyl-glucosamine in the cytosol. UDP-N-acetyl-D-glucosamine:undecaprenyl-phosphate N-acetyl-D-glucosamine phosphotransferase (EC 2.7.8.33), encoded by BCPNCO_14715.

Salmonella enterica serotype O:18 O antigen biosynthesis
- UDP-N-acetylglucosamine + Undecaprenylphosphate <-> UMP + Undecaprenyl diphospho N-acetyl-glucosamine in the cytosol. UDP-N-acetyl-D-glucosamine:undecaprenyl-phosphate N-acetyl-D-glucosamine phosphotransferase (EC 2.7.8.33), encoded by BCPNCO_14715.

Salmonella enterica serotype O:6,7 O antigen biosynthesis
- UDP-N-acetylglucosamine + Undecaprenylphosphate <-> UMP + Undecaprenyl diphospho N-acetyl-glucosamine in the cytosol. UDP-N-acetyl-D-glucosamine:undecaprenyl-phosphate N-acetyl-D-glucosamine phosphotransferase (EC 2.7.8.33), encoded by BCPNCO_14715.

Escherichia coli serotype O:15 O antigen biosynthesis
- UDP-N-acetylglucosamine + Undecaprenylphosphate <-> UMP + Undecaprenyl diphospho N-acetyl-glucosamine in the cytosol. UDP-N-acetyl-D-glucosamine:undecaprenyl-phosphate N-acetyl-D-glucosamine phosphotransferase (EC 2.7.8.33), encoded by BCPNCO_14715.

Escherichia coli serotype O:7 O antigen biosynthesis
- UDP-N-acetylglucosamine + Undecaprenylphosphate <-> UMP + Undecaprenyl diphospho N-acetyl-glucosamine in the cytosol. UDP-N-acetyl-D-glucosamine:undecaprenyl-phosphate N-acetyl-D-glucosamine phosphotransferase (EC 2.7.8.33), encoded by BCPNCO_14715.

Escherichia coli serotype O:8 O antigen biosynthesis
- UDP-N-acetylglucosamine + Undecaprenylphosphate <-> UMP + Undecaprenyl diphospho N-acetyl-glucosamine in the cytosol. UDP-N-acetyl-D-glucosamine:undecaprenyl-phosphate N-acetyl-D-glucosamine phosphotransferase (EC 2.7.8.33), encoded by BCPNCO_14715.

Escherichia coli serotype O:55/Salmonella enterica serotype O:50 O antigen biosynthesis
- UDP-N-acetylglucosamine + Undecaprenylphosphate <-> UMP + Undecaprenyl diphospho N-acetyl-glucosamine in the cytosol. UDP-N-acetyl-D-glucosamine:undecaprenyl-phosphate N-acetyl-D-glucosamine phosphotransferase (EC 2.7.8.33), encoded by BCPNCO_14715.

Escherichia coli serotype O:56 O antigen biosynthesis
- UDP-N-acetylglucosamine + Undecaprenylphosphate <-> UMP + Undecaprenyl diphospho N-acetyl-glucosamine in the cytosol. UDP-N-acetyl-D-glucosamine:undecaprenyl-phosphate N-acetyl-D-glucosamine phosphotransferase (EC 2.7.8.33), encoded by BCPNCO_14715.

Escherichia coli serotype O:107 O antigen biosynthesis
- UDP-N-acetylglucosamine + Undecaprenylphosphate <-> UMP + Undecaprenyl diphospho N-acetyl-glucosamine in the cytosol. UDP-N-acetyl-D-glucosamine:undecaprenyl-phosphate N-acetyl-D-glucosamine phosphotransferase (EC 2.7.8.33), encoded by BCPNCO_14715.

Escherichia coli serotype O:117 O antigen biosynthesis
- UDP-N-acetylglucosamine + Undecaprenylphosphate <-> UMP + Undecaprenyl diphospho N-acetyl-glucosamine in the cytosol. UDP-N-acetyl-D-glucosamine:undecaprenyl-phosphate N-acetyl-D-glucosamine phosphotransferase (EC 2.7.8.33), encoded by BCPNCO_14715.

Escherichia coli serotype O:111/Salmonella enterica serotype O:35 O antigen biosynthesis
- UDP-N-acetylglucosamine + Undecaprenylphosphate <-> UMP + Undecaprenyl diphospho N-acetyl-glucosamine in the cytosol. UDP-N-acetyl-D-glucosamine:undecaprenyl-phosphate N-acetyl-D-glucosamine phosphotransferase (EC 2.7.8.33), encoded by BCPNCO_14715.

Escherichia coli serotype O:128 O antigen biosynthesis
- UDP-N-acetylglucosamine + Undecaprenylphosphate <-> UMP + Undecaprenyl diphospho N-acetyl-glucosamine in the cytosol. UDP-N-acetyl-D-glucosamine:undecaprenyl-phosphate N-acetyl-D-glucosamine phosphotransferase (EC 2.7.8.33), encoded by BCPNCO_14715.

Escherichia coli serotype O:157/Salmonella enterica serotype O:30 O antigen biosynthesis
- UDP-N-acetylglucosamine + Undecaprenylphosphate <-> UMP + Undecaprenyl diphospho N-acetyl-glucosamine in the cytosol. UDP-N-acetyl-D-glucosamine:undecaprenyl-phosphate N-acetyl-D-glucosamine phosphotransferase (EC 2.7.8.33), encoded by BCPNCO_14715.

Escherichia coli serotype O:152 O antigen biosynthesis
- UDP-N-acetylglucosamine + Undecaprenylphosphate <-> UMP + Undecaprenyl diphospho N-acetyl-glucosamine in the cytosol. UDP-N-acetyl-D-glucosamine:undecaprenyl-phosphate N-acetyl-D-glucosamine phosphotransferase (EC 2.7.8.33), encoded by BCPNCO_14715.

Salmonella enterica serotype O:13 O antigen biosynthesis
- UDP-N-acetylglucosamine + Undecaprenylphosphate <-> UMP + Undecaprenyl diphospho N-acetyl-glucosamine in the cytosol. UDP-N-acetyl-D-glucosamine:undecaprenyl-phosphate N-acetyl-D-glucosamine phosphotransferase (EC 2.7.8.33), encoded by BCPNCO_14715.

Escherichia coli serotype O:127 O antigen biosynthesis
- UDP-N-acetylglucosamine + Undecaprenylphosphate <-> UMP + Undecaprenyl diphospho N-acetyl-glucosamine in the cytosol. UDP-N-acetyl-D-glucosamine:undecaprenyl-phosphate N-acetyl-D-glucosamine phosphotransferase (EC 2.7.8.33), encoded by BCPNCO_14715.

Shigella boydii serotype 6 O antigen biosynthesis
- UDP-N-acetylglucosamine + Undecaprenylphosphate <-> UMP + Undecaprenyl diphospho N-acetyl-glucosamine in the cytosol. UDP-N-acetyl-D-glucosamine:undecaprenyl-phosphate N-acetyl-D-glucosamine phosphotransferase (EC 2.7.8.33), encoded by BCPNCO_14715.

Escherichia coli serotype O:169 O antigen biosynthesis
- UDP-N-acetylglucosamine + Undecaprenylphosphate <-> UMP + Undecaprenyl diphospho N-acetyl-glucosamine in the cytosol. UDP-N-acetyl-D-glucosamine:undecaprenyl-phosphate N-acetyl-D-glucosamine phosphotransferase (EC 2.7.8.33), encoded by BCPNCO_14715.

Escherichia coli serotype O:183/Shigella boydii serotype O:10 O antigen biosynthesis
- UDP-N-acetylglucosamine + Undecaprenylphosphate <-> UMP + Undecaprenyl diphospho N-acetyl-glucosamine in the cytosol. UDP-N-acetyl-D-glucosamine:undecaprenyl-phosphate N-acetyl-D-glucosamine phosphotransferase (EC 2.7.8.33), encoded by BCPNCO_14715.

Escherichia coli serotype O:21/Salmonella enterica serotype O:38 O antigen biosynthesis
- UDP-N-acetylglucosamine + Undecaprenylphosphate <-> UMP + Undecaprenyl diphospho N-acetyl-glucosamine in the cytosol. UDP-N-acetyl-D-glucosamine:undecaprenyl-phosphate N-acetyl-D-glucosamine phosphotransferase (EC 2.7.8.33), encoded by BCPNCO_14715.

Salmonella enterica serotype O:39 O antigen biosynthesis
- UDP-N-acetylglucosamine + Undecaprenylphosphate <-> UMP + Undecaprenyl diphospho N-acetyl-glucosamine in the cytosol. UDP-N-acetyl-D-glucosamine:undecaprenyl-phosphate N-acetyl-D-glucosamine phosphotransferase (EC 2.7.8.33), encoded by BCPNCO_14715.

Escherichia coli serotype O:71/Salmonella enterica serotype O:28ac O antigen biosynthesis
- UDP-N-acetylglucosamine + Undecaprenylphosphate <-> UMP + Undecaprenyl diphospho N-acetyl-glucosamine in the cytosol. UDP-N-acetyl-D-glucosamine:undecaprenyl-phosphate N-acetyl-D-glucosamine phosphotransferase (EC 2.7.8.33), encoded by BCPNCO_14715.

Escherichia coli serotype O:51/Salmonella enterica serotype O:57 O antigen biosynthesis
- UDP-N-acetylglucosamine + Undecaprenylphosphate <-> UMP + Undecaprenyl diphospho N-acetyl-glucosamine in the cytosol. UDP-N-acetyl-D-glucosamine:undecaprenyl-phosphate N-acetyl-D-glucosamine phosphotransferase (EC 2.7.8.33), encoded by BCPNCO_14715.

Escherichia coli serotype O:177 O antigen biosynthesis
- UDP-N-acetylglucosamine + Undecaprenylphosphate <-> UMP + Undecaprenyl diphospho N-acetyl-glucosamine in the cytosol. UDP-N-acetyl-D-glucosamine:undecaprenyl-phosphate N-acetyl-D-glucosamine phosphotransferase (EC 2.7.8.33), encoded by BCPNCO_14715.

Escherichia coli serotype O:9 O antigen biosynthesis
- UDP-N-acetylglucosamine + Undecaprenylphosphate <-> UMP + Undecaprenyl diphospho N-acetyl-glucosamine in the cytosol. UDP-N-acetyl-D-glucosamine:undecaprenyl-phosphate N-acetyl-D-glucosamine phosphotransferase (EC 2.7.8.33), encoded by BCPNCO_14715.

Escherichia coli serotype O:2 O antigen biosynthesis
- UDP-N-acetylglucosamine + Undecaprenylphosphate <-> UMP + Undecaprenyl diphospho N-acetyl-glucosamine in the cytosol. UDP-N-acetyl-D-glucosamine:undecaprenyl-phosphate N-acetyl-D-glucosamine phosphotransferase (EC 2.7.8.33), encoded by BCPNCO_14715.

Escherichia coli serotype O:50 O antigen biosynthesis
- UDP-N-acetylglucosamine + Undecaprenylphosphate <-> UMP + Undecaprenyl diphospho N-acetyl-glucosamine in the cytosol. UDP-N-acetyl-D-glucosamine:undecaprenyl-phosphate N-acetyl-D-glucosamine phosphotransferase (EC 2.7.8.33), encoded by BCPNCO_14715.

Escherichia coli serotype O:149/Shigella boydii serotype O1 O antigen biosynthesis
- UDP-N-acetylglucosamine + Undecaprenylphosphate <-> UMP + Undecaprenyl diphospho N-acetyl-glucosamine in the cytosol. UDP-N-acetyl-D-glucosamine:undecaprenyl-phosphate N-acetyl-D-glucosamine phosphotransferase (EC 2.7.8.33), encoded by BCPNCO_14715.

Escherichia coli serotype O:52 O antigen biosynthesis
- UDP-N-acetylglucosamine + Undecaprenylphosphate <-> UMP + Undecaprenyl diphospho N-acetyl-glucosamine in the cytosol. UDP-N-acetyl-D-glucosamine:undecaprenyl-phosphate N-acetyl-D-glucosamine phosphotransferase (EC 2.7.8.33), encoded by BCPNCO_14715.

Escherichia coli serotype O:49 O antigen biosynthesis
- UDP-N-acetylglucosamine + Undecaprenylphosphate <-> UMP + Undecaprenyl diphospho N-acetyl-glucosamine in the cytosol. UDP-N-acetyl-D-glucosamine:undecaprenyl-phosphate N-acetyl-D-glucosamine phosphotransferase (EC 2.7.8.33), encoded by BCPNCO_14715.

glycogen biosynthesis II (from UDP-D-Glucose)
- branching glycogen -> Glycogen in the cytosol. 1,4-alpha-glucan branching enzyme (glycogen -> bglycogen) (EC 2.4.1.18), encoded by BCPNCO_12355.
- Amylose <-> Glycogen in the cytosol. 1,4-alpha-glucan branching enzyme (EC 2.4.1.18), encoded by BCPNCO_12355.

2-O-alpha-mannosyl-D-glycerate degradation
- ATP + Glycerate -> H+ + ADP + 2-Phospho-D-glycerate in the cytosol. ATP:(R)-glycerate 2-phosphotransferase (EC 2.7.1.31), encoded by BCPNCO_14495.

glycolate and glyoxylate degradation II
- Glycolate + Ubiquinone-8 -> Glyoxalate + Ubiquinol-8 in the cytosol. Glycolate oxidase (EC 1.1.99.14), encoded by BCPNCO_12970.
- H+ + FAD + Glycolate -> Glyoxalate + FADH2 in the cytosol. Glycolate:(FAD) 2-oxidoreductase (EC 1.1.99.14), encoded by BCPNCO_12970.

glycolate and glyoxylate degradation III
- Glycolate + Ubiquinone-8 -> Glyoxalate + Ubiquinol-8 in the cytosol. Glycolate oxidase (EC 1.1.99.14), encoded by BCPNCO_12970.
- H+ + FAD + Glycolate -> Glyoxalate + FADH2 in the cytosol. Glycolate:(FAD) 2-oxidoreductase (EC 1.1.99.14), encoded by BCPNCO_12970.

pyruvate to cytochrome bo oxidase electron transfer
- H2O + Pyruvate + Ubiquinone-8 -> CO2 + Acetate + Ubiquinol-8 in the cytosol. pyruvic (cytochrome b1) dehydrogenase (EC 1.2.5.1, 1.2.2.2), encoded by BCPNCO_16165 or BCPNCO_18665.

pyruvate to cytochrome bd oxidase electron transfer
- H2O + Pyruvate + Ubiquinone-8 -> CO2 + Acetate + Ubiquinol-8 in the cytosol. pyruvic (cytochrome b1) dehydrogenase (EC 1.2.5.1, 1.2.2.2), encoded by BCPNCO_16165 or BCPNCO_18665.

L-malate degradation I
- H+ + L-Malate -> CO2 + L-Lactate in the cytosol. malolactic enzyme (EC 4.1.1.101), encoded by BCPNCO_08235 or BCPNCO_08270.

4-toluenecarboxylate degradation
- H+ + O2 + NADH + phenazine-1-carboxylic acid <-> H2O + CO2 + NAD + 1-hydroxyphenazine in the cytosol. 1-hydroxyphenazine synthase (EC 1.3.8.13), encoded by BCPNCO_13900.

L-carnitine degradation I
- H+ + O2 + NADH + phenazine-1-carboxylic acid <-> H2O + CO2 + NAD + 1-hydroxyphenazine in the cytosol. 1-hydroxyphenazine synthase (EC 1.3.8.13), encoded by BCPNCO_13900.

citrate lyase activation
- H+ + O2 + NADH + phenazine-1-carboxylic acid <-> H2O + CO2 + NAD + 1-hydroxyphenazine in the cytosol. 1-hydroxyphenazine synthase (EC 1.3.8.13), encoded by BCPNCO_13900.

citrate degradation
- H+ + O2 + NADH + phenazine-1-carboxylic acid <-> H2O + CO2 + NAD + 1-hydroxyphenazine in the cytosol. 1-hydroxyphenazine synthase (EC 1.3.8.13), encoded by BCPNCO_13900.

L-homomethionine biosynthesis
- L-Methionine + 2-Oxo acid <-> H+ + 4-methylthio 2-oxobutyrate + L-Amino acid in the cytosol. L-methionine:2-oxo-acid aminotransferase (EC 2.6.1.88), encoded by BCPNCO_02110 or BCPNCO_09390 or BCPNCO_12185.

dimethylsulfoniopropanoate biosynthesis III (algae and phytoplankton)
- L-Methionine + 2-Oxo acid <-> H+ + 4-methylthio 2-oxobutyrate + L-Amino acid in the cytosol. L-methionine:2-oxo-acid aminotransferase (EC 2.6.1.88), encoded by BCPNCO_02110 or BCPNCO_09390 or BCPNCO_12185.

ethylene biosynthesis III (microbes)
- L-Methionine + 2-Oxo acid <-> H+ + 4-methylthio 2-oxobutyrate + L-Amino acid in the cytosol. L-methionine:2-oxo-acid aminotransferase (EC 2.6.1.88), encoded by BCPNCO_02110 or BCPNCO_09390 or BCPNCO_12185.

INULIN-DEGRADATION-EXO
- H2O + Levan -> D-Fructose in the cytosol. beta-D-Fructan fructohydrolase (EC 3.2.1.80), encoded by BCPNCO_09155.
- H2O + 1F-beta-D-Fructosylsucrose -> D-Fructose + Sucrose in the cytosol. exo-beta-fructosidase (EC 3.2.1.80), encoded by BCPNCO_09155.

L-sorbose degradation
- NAD + D-mannitol-1-phosphate <-> H+ + NADH + 6-O-phosphonato-beta-D-fructofuranose in the cytosol. D-Mannitol-1-phosphate:NAD+ 5-oxidoreductase (EC 1.1.1.17), encoded by BCPNCO_00920.

D-sorbitol degradation II
- NAD + D-mannitol-1-phosphate <-> H+ + NADH + 6-O-phosphonato-beta-D-fructofuranose in the cytosol. D-Mannitol-1-phosphate:NAD+ 5-oxidoreductase (EC 1.1.1.17), encoded by BCPNCO_00920.

conversion of succinate to propanoate
- H+ + L-methylmalonyl-CoA -> CO2 + Propionyl-CoA in the cytosol. methylmalonyl-CoA carboxy-lyase (EC 4.1.1.9), encoded by BCPNCO_10345 or BCPNCO_18235 or BCPNCO_19560.

cellulose biosynthesis
- UDP-glucose -> UDP + Cellulose in the cytosol. UDP-glucose:1,4-beta-D-glucan 4-beta-D-glucosyltransferase (EC 2.4.1.12), encoded by BCPNCO_07725.

coenzyme B/coenzyme M regeneration I (methanophenazine-dependent)
- H2 + Methanophenazine -> Dihydromethanophenazine in the cytosol. hydrogen:2-(2,3-dihydropentaprenyloxy)phenazine oxidoreductase (EC 1.12.98.3), encoded by BCPNCO_19830.
- 2 H+ [extracellular space] + Dihydromethanophenazine [cytosol] -> 2 H+ [cytosol] + H2 [cytosol] + Methanophenazine [cytosol]. hydrogen:2-(2,3-dihydropentaprenyloxy)phenazine oxidoreductase  (chemiosmosis) (EC 1.12.98.3), encoded by BCPNCO_19830.

crotonyl-CoA/ethylmalonyl-CoA/hydroxybutyryl-CoA cycle (engineered)
- H+ + NADPH + Succinyl-CoA <-> NADP + CoA + 4-Oxobutanoate in the cytosol. succinate-semialdehyde:NADP+ oxidoreductase (CoA-acylating) (EC 1.2.1.76), encoded by BCPNCO_19285 or BCPNCO_19935.

tRNA splicing I
- H2O + ADP ribose 1''-phosphate -> Phosphate + ADPribose in the cytosol. ADP-ribose 1''-phosphate phosphohydrolase (EC 3.1.3.84), no gene assigned.

iso-bile acids biosynthesis II
- NADP + Lithocholate <-> H+ + NADPH + 3-Oxo-5beta-cholanate in the cytosol. lithocholate dehydrogenase (EC 1.1.1.392), encoded by BCPNCO_18240.
- NADP + Deoxycholate <-> H+ + NADPH + (5beta,12alpha)-12-hydroxy-3-oxocholan-24-oate in the cytosol. 3alpha-hydroxycholanate dehydrogenase (NADP+) utilizing DCA (EC 1.1.1.392), encoded by BCPNCO_18240.

L-alanine biosynthesis III
- L-Cysteine + a [ThiI sulfur-carrier protein]-L-cysteine -> L-Alanine + a ThiI persulfide in the cytosol. RXN-9787 (EC 2.8.1.7), encoded by BCPNCO_11450 or BCPNCO_12025 or BCPNCO_15190 or BCPNCO_16820.
- 2 Reducedferredoxin + a ThiI persulfide + Adenylated-ThiS-Proteins -> AMP + 2 Oxidizedferredoxin + a [ThiI sulfur-carrier protein]-L-cysteine + C-terminal Gly-NH-CH(2)-C(O)SH residue in the cytosol. RXN-9788 (EC 2.8.1.7), encoded by BCPNCO_11450 or BCPNCO_12025 or BCPNCO_15190 or BCPNCO_16820.

molybdopterin biosynthesis
- L-Cysteine + a [ThiI sulfur-carrier protein]-L-cysteine -> L-Alanine + a ThiI persulfide in the cytosol. RXN-9787 (EC 2.8.1.7), encoded by BCPNCO_11450 or BCPNCO_12025 or BCPNCO_15190 or BCPNCO_16820.
- 2 Reducedferredoxin + a ThiI persulfide + Adenylated-ThiS-Proteins -> AMP + 2 Oxidizedferredoxin + a [ThiI sulfur-carrier protein]-L-cysteine + C-terminal Gly-NH-CH(2)-C(O)SH residue in the cytosol. RXN-9788 (EC 2.8.1.7), encoded by BCPNCO_11450 or BCPNCO_12025 or BCPNCO_15190 or BCPNCO_16820.

[2Fe-2S] iron-sulfur cluster biosynthesis
- L-Cysteine + a [ThiI sulfur-carrier protein]-L-cysteine -> L-Alanine + a ThiI persulfide in the cytosol. RXN-9787 (EC 2.8.1.7), encoded by BCPNCO_11450 or BCPNCO_12025 or BCPNCO_15190 or BCPNCO_16820.
- 2 Reducedferredoxin + a ThiI persulfide + Adenylated-ThiS-Proteins -> AMP + 2 Oxidizedferredoxin + a [ThiI sulfur-carrier protein]-L-cysteine + C-terminal Gly-NH-CH(2)-C(O)SH residue in the cytosol. RXN-9788 (EC 2.8.1.7), encoded by BCPNCO_11450 or BCPNCO_12025 or BCPNCO_15190 or BCPNCO_16820.

tRNA-uridine 2-thiolation and selenation (bacteria)
- L-Cysteine + a [ThiI sulfur-carrier protein]-L-cysteine -> L-Alanine + a ThiI persulfide in the cytosol. RXN-9787 (EC 2.8.1.7), encoded by BCPNCO_11450 or BCPNCO_12025 or BCPNCO_15190 or BCPNCO_16820.
- 2 Reducedferredoxin + a ThiI persulfide + Adenylated-ThiS-Proteins -> AMP + 2 Oxidizedferredoxin + a [ThiI sulfur-carrier protein]-L-cysteine + C-terminal Gly-NH-CH(2)-C(O)SH residue in the cytosol. RXN-9788 (EC 2.8.1.7), encoded by BCPNCO_11450 or BCPNCO_12025 or BCPNCO_15190 or BCPNCO_16820.

bis(guanylyl molybdopterin) cofactor sulfurylation
- L-Cysteine + a [ThiI sulfur-carrier protein]-L-cysteine -> L-Alanine + a ThiI persulfide in the cytosol. RXN-9787 (EC 2.8.1.7), encoded by BCPNCO_11450 or BCPNCO_12025 or BCPNCO_15190 or BCPNCO_16820.
- 2 Reducedferredoxin + a ThiI persulfide + Adenylated-ThiS-Proteins -> AMP + 2 Oxidizedferredoxin + a [ThiI sulfur-carrier protein]-L-cysteine + C-terminal Gly-NH-CH(2)-C(O)SH residue in the cytosol. RXN-9788 (EC 2.8.1.7), encoded by BCPNCO_11450 or BCPNCO_12025 or BCPNCO_15190 or BCPNCO_16820.

cytidylyl molybdenum cofactor sulfurylation
- L-Cysteine + a [ThiI sulfur-carrier protein]-L-cysteine -> L-Alanine + a ThiI persulfide in the cytosol. RXN-9787 (EC 2.8.1.7), encoded by BCPNCO_11450 or BCPNCO_12025 or BCPNCO_15190 or BCPNCO_16820.
- 2 Reducedferredoxin + a ThiI persulfide + Adenylated-ThiS-Proteins -> AMP + 2 Oxidizedferredoxin + a [ThiI sulfur-carrier protein]-L-cysteine + C-terminal Gly-NH-CH(2)-C(O)SH residue in the cytosol. RXN-9788 (EC 2.8.1.7), encoded by BCPNCO_11450 or BCPNCO_12025 or BCPNCO_15190 or BCPNCO_16820.

INULIN-DEGRADATION
- H2O [cytosol] + ATP [cytosol] + (2,1-beta-D-fructan) [extracellular space] -> Phosphate [cytosol] + H+ [cytosol] + ADP [cytosol] + (2,1-beta-D-fructan) [cytosol]. TRANS-RXNAVI-26732.ce.brachyexp.NYSTOSE_NYSTOSE, encoded by BCPNCO_01020 or BCPNCO_12160 or BCPNCO_16215 or BCPNCO_18560 or BCPNCO_18590 or BCPNCO_18620.
- 11 H2O + (2,1-beta-D-fructan) -> D-Glucose + 11 D-Fructose in the cytosol. inulinase, intracellular (EC 3.2.1.7), encoded by BCPNCO_02360 or BCPNCO_09155.

5,6-dimethylbenzimidazole biosynthesis II (anaerobic)
- NADH + S-Adenosyl-L-methionine + AIR -> Phosphate + H+ + NH3 + NAD + L-Methionine + Formate + 5'-Deoxyadenosine + 5-hydroxybenzimidazole in the cytosol. 5-hydroxybenzimidazole synthase (EC 4.1.99.23), encoded by BCPNCO_15395.

PWY-8095
- NADH + S-Adenosyl-L-methionine + AIR -> Phosphate + H+ + NH3 + NAD + L-Methionine + Formate + 5'-Deoxyadenosine + 5-hydroxybenzimidazole in the cytosol. 5-hydroxybenzimidazole synthase (EC 4.1.99.23), encoded by BCPNCO_15395.

PWY-8096
- NADH + S-Adenosyl-L-methionine + AIR -> Phosphate + H+ + NH3 + NAD + L-Methionine + Formate + 5'-Deoxyadenosine + 5-hydroxybenzimidazole in the cytosol. 5-hydroxybenzimidazole synthase (EC 4.1.99.23), encoded by BCPNCO_15395.

PWY-8097
- NADH + S-Adenosyl-L-methionine + AIR -> Phosphate + H+ + NH3 + NAD + L-Methionine + Formate + 5'-Deoxyadenosine + 5-hydroxybenzimidazole in the cytosol. 5-hydroxybenzimidazole synthase (EC 4.1.99.23), encoded by BCPNCO_15395.

brassinolide biosynthesis II
- NAD + Isolithocholate <-> H+ + NADH + 3-Oxo-5beta-cholanate in the cytosol. 3beta-hydroxycholanate 3-dehydrogenase (NAD+) forming isoLCA (EC 1.1.1.391), encoded by BCPNCO_13360 or BCPNCO_18240.
- NAD + 3beta,12alpha-dihydroxy-5beta-cholan-24-oate <-> H+ + NADH + (5beta,12alpha)-12-hydroxy-3-oxocholan-24-oate in the cytosol. 3beta-hydroxycholanate 3-dehydrogenase (NAD+) forming isoDCA (EC 1.1.1.391), encoded by BCPNCO_13360 or BCPNCO_18240.

brassinolide biosynthesis I
- NAD + Isolithocholate <-> H+ + NADH + 3-Oxo-5beta-cholanate in the cytosol. 3beta-hydroxycholanate 3-dehydrogenase (NAD+) forming isoLCA (EC 1.1.1.391), encoded by BCPNCO_13360 or BCPNCO_18240.
- NAD + 3beta,12alpha-dihydroxy-5beta-cholan-24-oate <-> H+ + NADH + (5beta,12alpha)-12-hydroxy-3-oxocholan-24-oate in the cytosol. 3beta-hydroxycholanate 3-dehydrogenase (NAD+) forming isoDCA (EC 1.1.1.391), encoded by BCPNCO_13360 or BCPNCO_18240.

sulfoquinovose degradation I
- 6-deoxy-1-O-phosphonato-6-sulfonato-D-fructofuranose -> Glycerone-phosphate + 2-Hydroxy-3-oxopropane-1-sulfonate in the cytosol. sulfofructosephosphate aldolase (EC 4.1.2.57), encoded by BCPNCO_04390 or BCPNCO_15090.
- 6-deoxy-6-sulfo-D-glucopyranose <-> 6-deoxy-6-sulfo-D-fructofuranose in the cytosol. sulfoquinovose isomerase (EC 5.3.1.31), no gene assigned.

sulfoquinovose degradation VI
- 6-deoxy-1-O-phosphonato-6-sulfonato-D-fructofuranose -> Glycerone-phosphate + 2-Hydroxy-3-oxopropane-1-sulfonate in the cytosol. sulfofructosephosphate aldolase (EC 4.1.2.57), encoded by BCPNCO_04390 or BCPNCO_15090.
- 6-deoxy-6-sulfo-D-glucopyranose <-> 6-deoxy-6-sulfo-D-fructofuranose in the cytosol. sulfoquinovose isomerase (EC 5.3.1.31), no gene assigned.

sulfoquinovosyl diacylglycerides and sulfoquinovosyl glycerol degradation
- H2O + 1-(6-sulfo-alpha-D-quinovosyl)glycerol -> Glycerol + 6-deoxy-6-sulfo-D-glucopyranose in the cytosol. sulfoquinovosidase (EC 3.2.1.199), encoded by BCPNCO_05730.

sulfoquinovose degradation III
- 6-deoxy-6-sulfo-D-glucopyranose <-> 6-deoxy-6-sulfo-D-fructofuranose in the cytosol. sulfoquinovose isomerase (EC 5.3.1.31), no gene assigned.

sulfoquinovose degradation V
- 6-deoxy-6-sulfo-D-glucopyranose <-> 6-deoxy-6-sulfo-D-fructofuranose in the cytosol. sulfoquinovose isomerase (EC 5.3.1.31), no gene assigned.

pyruvate fermentation to propanoate II (acrylate pathway)
- NADH + Acrylyl-CoA -> NAD + Propionyl-CoA in the cytosol. acryloyl-CoA reductase (EC 1.3.1.95), encoded by (BCPNCO_12975 or BCPNCO_13890) and (BCPNCO_12980 or BCPNCO_13895).

LDH-ETF-PWY
- 2 NAD + L-Lactate + 2 Reducedferredoxin -> Pyruvate + 2 NADH + 2 Oxidizedferredoxin in the cytosol. LDH-Etf complex (electron bifurcating) (EC 1.3.1.110), encoded by BCPNCO_12970 and (BCPNCO_12975 or BCPNCO_13890) and (BCPNCO_12980 or BCPNCO_13895).
- 2 NAD + D-Lactate + 2 Reducedferredoxin -> Pyruvate + 2 NADH + 2 Oxidizedferredoxin in the cytosol. LDH-Etf complex (electron bifurcating) (EC 1.3.1.110), encoded by BCPNCO_12970 and (BCPNCO_12975 or BCPNCO_13890) and (BCPNCO_12980 or BCPNCO_13895).

pectin degradation I
- H2O + 1-4-alpha-D-galacturonosyl -> D-Galacturonate + Digalacturonate in the cytosol. Exo-poly-alpha-galacturonosidase (EC 3.2.1.82), encoded by BCPNCO_18835.

(1,4)-beta-D-xylan degradation
- 49 H2O + Xylan-b-1-4-e0 -> 50 Xylooligo-b-1-4-e0 in the extracellular space. Extracellular xylan degradation (EC 3.2.1.8), encoded by BCPNCO_04380 or BCPNCO_04385 or BCPNCO_17725.
- 9 H2O + Xylooligo-b-1-4-e0 -> 10 Xylose in the extracellular space. Extracellular xylooligosaccharide degradation (EC 3.2.1.37), encoded by BCPNCO_17640.

cellulose and hemicellulose degradation (cellulolosome)
- 49 H2O + Xylan-b-1-4-e0 -> 50 Xylooligo-b-1-4-e0 in the extracellular space. Extracellular xylan degradation (EC 3.2.1.8), encoded by BCPNCO_04380 or BCPNCO_04385 or BCPNCO_17725.

fructan biosynthesis
- Sucrose + (Fruf)2(Glc)1 -> D-Glucose + 6,6-kestotetraose in the cytosol. levansucrase (EC 2.4.1.10), encoded by BCPNCO_09160.